One subsystem of 2702.468 (emmamglass/bacterialvaginosis_interactions), a genome-scale metabolic model of Gardnerella vaginalis: 7 reactions and 5 genes.
The model file names no subsystems; reactions are grouped by the subsystem or pathway that their identifiers have in BiGG, VMH, KEGG or MetaCyc, so a group may be only a fragment of its pathway.
The model names genes by KEGG entries, such as gva:HMPREF0424_1159. These are probably homologs, not this organism's own genes.

- Toxopyrimidine + ATP <-> ADP + H+ + 4-Amino-5-phosphomethyl-2-methylpyrimidine in the cytosol. Hydroxymethylpyrimidine Kinase (Phosphorylating) (EC 2.7.1.49), encoded by gva:HMPREF0424_1159.
- 4-Amino-5-phosphomethyl-2-methylpyrimidine + ATP <-> 4-Amino-2-methyl-5-diphosphomethylpyrimidine + ADP in the cytosol. Hydroxymethylpyrimidine Phosphokinase (EC 2.7.4.7), encoded by gva:HMPREF0424_1159.
- 4-Methyl-5--2-hydroxyethyl-thiazole + ATP <-> 4-Methyl-5--2-phosphoethyl-thiazole + ADP + H+ in the cytosol. Hydroxyethylthiazole Kinase (EC 2.7.1.50), encoded by gva:HMPREF0424_1158.
- Glycine -> Iminoglycine + 2 H+ in the cytosol. glycine oxidase (EC 1.4.3.19), encoded by gva:HMPREF0424_1286.
- Thiamin + ATP <-> TPP + AMP + H+ in the cytosol. Thiamine Pyrophosphokinase (EC 2.7.6.2), encoded by gva:HMPREF0424_0473.
- H2O + TPP <-> Phosphate + H+ + Thiamine phosphate in the cytosol. Thiamin Diphosphate Phosphohydrolase (EC 3.6.1.15), encoded by psuu:Psuf_007680.
- Thiamine phosphate + H2O -> Phosphate + H+ + Thiamin in the cytosol. Rxnqt-4191.D (EC 3.1.3.-, 3.1.3.100, 3.1.3.2), encoded by psuu:Psuf_007680.

Subsystem: Thiamine metabolism